One subsystem of Model Exported from COBRA Toolbox (emilpaulitz/PCM), a genome-scale metabolic model of an organism or community that the file does not name: 8 reactions and 9 genes.

1. L-glutamate:ferredoxin oxidoreductase (transaminating), EC 1.4.7.1
   alpha-Ketoglutarate, 2-Oxoglutarate + Glutamine + 2 H+, proton + 2 Reduced ferredoxin → 2 Glutamate + 2 Oxidized ferredoxin  (chloroplast)
   Genes: LOC4339561 or LOC4344164 or lcl_NC_029256.1_prot_XP_015649247.1_3339 or lcl_NC_029262.1_prot_XP_015646712.1_2951

2. L-glutamate:NAD+ oxidoreductase (deaminating), EC 1.4.1.14, 1.4.1.2, 1.4.1.3
   H2O, water + Nicotinamide adenine dinucleotide + Glutamate ⇌ Nicotinamide adenine dinucleotide - reduced + Ammonia + alpha-Ketoglutarate, 2-Oxoglutarate + H+, proton  (chloroplast)
   Genes: lcl_NC_029256.1_prot_XP_015649247.1_3339
   Note: Imported from aragem model, gpr from Uniprot

3. L-glutamate:NAD+ oxidoreductase (transaminating), EC 1.4.1.14
   Nicotinamide adenine dinucleotide - reduced + alpha-Ketoglutarate, 2-Oxoglutarate + Glutamine + H+, proton → Nicotinamide adenine dinucleotide + 2 Glutamate  (chloroplast)
   Genes: lcl_NC_029256.1_prot_XP_015649247.1_3339

4. L-glutamate:NADP+ oxidoreductase (transaminating), EC 1.4.1.13
   Nicotinamide adenine dinucleotide phosphate - reduced + alpha-Ketoglutarate, 2-Oxoglutarate + Glutamine + H+, proton → Nicotinamide adenine dinucleotide phosphate + 2 Glutamate  (chloroplast)
   Genes: lcl_NC_029256.1_prot_XP_015649247.1_3339

5. ATP:carbamate phosphotransferase, EC 6.3.5.5
   Adenosine 5-triphosphate + Carbamate ⇌ Adenosine 5-diphosphate + H+, proton + Carbamoyl phosphate  (chloroplast)
   Genes: LOC4330474 or lcl_NC_029256.1_prot_XP_015617454.1_2598

6. carbonate hydro-lyase (carbon-dioxide-forming), EC 4.2.1.1
   H+, proton + Bicarbonate ⇌ H2O, water + CO2, carbon dioxide  (chloroplast)
   Genes: LOC4326583 or LOC4347305

7. carbon-dioxide:ammonia ligase (ADP-forming,carbamate-phosphorylating), EC 6.3.4.16
   H2O, water + 2 Adenosine 5-triphosphate + CO2, carbon dioxide + Ammonia → 2 Adenosine 5-diphosphate + Orthophosphate + 3 H+, proton + Carbamoyl phosphate  (chloroplast)
   Genes: lcl_NC_029256.1_prot_XP_015617454.1_2598
   Note: Imported from aragem model, gpr from Uniprot

8. carbamate hydro-lyase;, EC 4.2.1.104
   H+, proton + Bicarbonate + Cyanate → CO2, carbon dioxide + Carbamate  (chloroplast)
   Genes: Potri.010G068200
   Note: Evidence and GPR from Uniprot or BRENDA

Subsystem: Nitrogen metabolism